Limonene and pinene degradation in Gardnerella vaginalis
Subsystem of 2702.95 (emmamglass/Gardnerella_Pangenome), a genome-scale metabolic model of Gardnerella vaginalis. It holds 4 reactions and 1 gene.
The model file names no subsystems; reactions are grouped by the subsystem or pathway that their identifiers have in BiGG, VMH, KEGG or MetaCyc, so a group may be only a fragment of its pathway.
Gene identifiers with a prefix, such as pdo:PSDT_0042, appear to be sequence matches in KEGG and can belong to other species.

1. 4-isopropenyl-7-methyloxepan-2-one lactonohydrolase, EC 3.1.1.83
   (4S,7R)-4-Isopropenyl-7-methyl-2-oxo-oxepanone + H2O => (3S)-6-Hydroxy-3-isopropenyl-heptanoate + H+  (cytosol)
   Genes: pdo:PSDT_0042

2. Monoterpene Epsilon-Lactone Hydrolase, EC 3.1.1.83
   (3S,6S)-6-Isopropenyl-3-methyl-2-oxo-oxepanone => (5S)-6-Hydroxy-5-isopropenyl-2-methylhexanoate  (cytosol)
   Genes: pdo:PSDT_0042

3. Monoterpene Epsilon-Lactone Hydrolase, EC 3.1.1.83
   (4R,7R)-4-Isopropenyl-7-methyl-2-oxo-oxepanone => (3R)-6-Hydroxy-3-isopropenyl-heptanoate  (cytosol)
   Genes: pdo:PSDT_0042

4. Isopropenylmethyloxepan-2-One Lactonohydrolase, EC 3.1.1.83
   (3S,6R)-6-Isopropenyl-3-methyl-2-oxo-oxepanone => (5R)-6-Hydroxy-5-isopropenyl-2-methylhexanoate  (cytosol)
   Genes: pdo:PSDT_0042